1304.0 (lanl/friendlyNets): Phenylalanine, tyrosine and tryptophan biosynthesis
Organism: Streptococcus salivarius
21 reactions and 18 genes.
The model file names no subsystems; reactions are grouped by the subsystem or pathway that their identifiers have in BiGG, VMH, KEGG or MetaCyc, so a group may be only a fragment of its pathway.

reaction | equation | compartment | EC | gene rule | PMID
ATP:shikimate 3-phosphotransferase | Shikimate + ATP → 3-phosphoshikimate + ADP + H+ | cytosol | 2.7.1.71 | WP_037597597.1 | -
Phosphoenolpyruvate:3-phosphoshikimate 5-O-(1-carboxyvinyl)-transferase | Phosphoenolpyruvate + 3-phosphoshikimate ⇌ Phosphate + 5-O--1-Carboxyvinyl-3-phosphoshikimate | cytosol | 2.5.1.19 | WP_038675659.1 | -
5-O-(1-Carboxyvinyl)-3-phosphoshikimate phosphate-lyase (chorismate-forming) | 5-O--1-Carboxyvinyl-3-phosphoshikimate → Phosphate + Chorismate | cytosol | 4.2.3.5 | WP_038675656.1 | -
Chorismate pyruvate-lyase (amino-accepting) | L-Glutamine + Chorismate → Anthranilate + Pyruvate + L-Glutamate + H+ | cytosol | 4.1.3.27 | WP_038676622.1 and WP_022496112.1 | -
N-(5-Phospho-D-ribosyl)anthranilate:pyrophosphate phosphoribosyl-transferase | Anthranilate + PRPP → PPi + H+ + N-5-phosphoribosyl-anthranilate | cytosol | 2.4.2.18 | WP_014634922.1 | -
N-(5-Phospho-beta-D-ribosyl)anthranilate ketol-isomerase | N-5-phosphoribosyl-anthranilate ⇌ 1-(2-carboxyphenylamino)-1-deoxyribulose 5-phosphate | cytosol | 5.3.1.24 | WP_037611884.1 | -
1-(2-Carboxyphenylamino)-1-deoxy-D-ribulose-5-phosphate carboxy-lyase(cyclizing) | H+ + 1-(2-carboxyphenylamino)-1-deoxyribulose 5-phosphate → H2O + CO2 + Indoleglycerol phosphate | cytosol | 4.1.1.48 | WP_022496113.1 | -
(1S,2R)-1-C-(indol-3-yl)glycerol 3-phosphate D-glyceraldehyde-3-phosphate-lyase | Indoleglycerol phosphate ⇌ Glyceraldehyde3-phosphate + indol | cytosol | 4.1.2.8, 4.2.1.20 | WP_022496114.1 and WP_022496115.1 | -
L-serine hydro-lyase (adding indole; L-tryptophan-forming) | L-Serine + indol → L-Tryptophan + H2O | cytosol | 4.2.1.122, 4.2.1.20 | WP_022496114.1 and WP_022496115.1 | -
Chorismate pyruvatemutase | Chorismate → Prephenate | cytosol | 5.4.99.5 | WP_038675856.1 or WP_002890467.1 | -
Prephenate:NAD+ oxidoreductase(decarboxylating) | Prephenate + NAD → p-hydroxyphenylpyruvate + NADH + CO2 | cytosol | 1.3.1.12 | WP_038675659.1 or WP_038675657.1 | -
Prephenate:NADP+ oxidoreductase(decarboxylating) | NADP + Prephenate → NADPH + CO2 + p-hydroxyphenylpyruvate | cytosol | 1.3.1.13 | WP_038675657.1 | -
prephenate hydro-lyase (decarboxylating; phenylpyruvate-forming) | H+ + Prephenate → Phenylpyruvate + H2O + CO2 | cytosol | 4.2.1.51, 4.2.1.91 | WP_038675856.1 or WP_002890467.1 | -
chorismate pyruvate-lyase (amino-accepting; anthranilate-forming) | NH3 + Chorismate → H2O + Pyruvate + H+ + Anthranilate | cytosol | 4.1.3.27 | WP_038676622.1 and WP_022496112.1 | -
Shikimate:NADP+ 3-oxidoreductase | NADP + Shikimate ⇌ 3-Dehydroshikimate + NADPH + H+ | cytosol | 1.1.1.25, 1.1.1.282 | WP_038675654.1 | -
shikimate:NAD+ 3-oxidoreductase | NAD + Shikimate ⇌ NADH + H+ + 3-Dehydroshikimate | cytosol | 1.1.1.-, 1.1.1.282 | WP_038675654.1 | -
L-quinate:NAD+ 3-oxidoreductase | Quinate + NAD ⇌ NADH + H+ + 5-Dehydroquinate | cytosol | 1.1.1.24, 1.1.1.282 | WP_038675654.1 | -
3-Dehydroquinate hydro-lyase | 5-Dehydroquinate → H2O + 3-Dehydroshikimate | cytosol | 4.2.1.10 | WP_038675653.1 | -
L-quinate:NADP+ 3-oxidoreductase | NADP + Quinate ⇌ NADPH + H+ + 5-Dehydroquinate | cytosol | 1.1.1.282 | WP_038675654.1 | -
Phosphoenolpyruvate:D-erythrose-4-phosphate C-(1-carboxyvinyl)transferase (phosphate hydrolysing, 2-carboxy-2-oxoethyl-forming) | H2O + Phosphoenolpyruvate + D-Erythrose4-phosphate → Phosphate + DAHP | cytosol | 2.5.1.54, 4.1.2.15 | WP_038676747.1 or WP_038676746.1 | -
2-Dehydro-3-deoxy-D-arabino-heptonate 7-phosphate phosphate-lyase (cyclyzing) | DAHP → 5-Dehydroquinate + Phosphate | cytosol | 4.2.3.4 | WP_038675655.1 | -

Genes: WP_022496114.1, WP_022496115.1, WP_037597597.1, WP_038675659.1, WP_038675657.1, WP_038675655.1, WP_038676622.1, WP_022496112.1, WP_038675856.1, WP_002890467.1, WP_038675654.1, WP_038675656.1, WP_037611884.1, WP_014634922.1, WP_038675653.1, WP_038676747.1, WP_038676746.1, WP_022496113.1